# Phosphatidylethanolamine Biosynthesis PE(20:0/20:4(5E,8Z,12Z,14Z)-OH(11R)) (SMP0127334, PW128953)

Organism: Homo sapiens
Category: Metabolite Pathway / Metabolic

## Reactions among these elements
1. Ethanolamine + Adenosine triphosphate => O-Phosphoethanolamine + Adenosine diphosphate + Hydrogen Ion; catalysed by Choline/ethanolamine kinase (CHKA)
2. Cytidine triphosphate + O-Phosphoethanolamine => Pyrophosphate + CDP-ethanolamine; catalysed by Ethanolamine-phosphate cytidylyltransferase (PCYT2)

## Proteins
Choline/ethanolamine kinase (CHKB, Q9Y259); Ethanolamine-phosphate cytidylyltransferase (PCYT2, Q99447); PhosphatidylSerine SYnthase; Choline/EthanolaminePhosphoTransferase

## Genes in the diagram
CHKA, PTDSS1, PISD, CEPT1

## Metabolites
Adenosine diphosphate; Adenosine triphosphate; Carbon dioxide; CDP-ethanolamine; Choline; Cytidine monophosphate; Cytidine triphosphate; Ethanolamine; Hydrogen Ion; L-Serine; O-Phosphoethanolamine; Phosphatidylcholine; Pyrophosphate

## Description
Phosphatidylethanolamines (PE) are a class of phospholipids that incorporate a phosphoric acid headgroup into a diacylglycerol backbone. They are the second most abundant phospholipid in eukaryotic cell membranes, and contrary to phosphatidylcholine, it is concentrated with phosphatidylserine in the cell membrane's inner leaflet. In Homo sapiens, there exist two phosphatidylethanolamine biosynthesis pathways. In the visualization, all enzymes that are dark green in colour are membrane-localized. The first pathway synthesizes phosphatidylethanolamine from ethanolamine via the Kennedy pathway. First, the cytosol-localized enzyme choline/ethanolamine kinase catalyzes the conversion of choline into phosphocholine. Second, choline-phosphate cytidylyltransferase, localized to the endoplasmic reticulum membrane, catalyzes the conversion of phosphocholine to CDP-choline. Last, choline/ethanolaminephosphotransferase catalyzes phosphatidylcholine biosynthesis from CDP-choline. It requires either magnesium or manganese ions as cofactors. Phosphatidylethanolamine is also synthesized from phosphatidylserine at the mitochondrial inner membrane by phosphatidylserine decarboxylase. Phosphatidylserine, itself, is synthesized using a base-exchange reaction with phosphatidylcholine. This reaction is catalyzed by phosphatidylserine synthase which is located in the endoplasmic reticulum membrane.

## References
PMID 22791820, PMID 10893425, PMID 19915674, PMID 1618328, PMID 16554811, PMID 15489334, PMID 9083101, PMID 14702039